Pyruvate metabolism in Helicobacter pylori Shi112
Subsystem of Path2Models BMID000000142699, a genome-scale metabolic model of Helicobacter pylori Shi112. It holds 18 reactions and 22 genes.
The model assigns no subsystems; reactions are grouped by the KEGG pathway of their KEGG reaction, so a group may be only a fragment of its pathway. Arrows are two-way because the pipeline did not curate directions.

1. Acetyl-CoA:acetyl-CoA C-acetyltransferase, EC 2.3.1.16, 2.3.1.9
   CoA + acetoacetyl-CoA(4-) <-> 2 acetyl-CoA(4-)  (intracellular)
   Genes: HPSH112_03570

2. pyruvate:ferredoxin 2-oxidoreductase (CoA-acetylating), EC 1.2.7.-, 1.2.7.1
   H(+) + CO(2) + reduced ferredoxin + acetyl-CoA(4-) <-> CoA + oxidized ferredoxin + pyruvate  (intracellular)
   Genes: HPSH112_05485 or HPSH112_05490 or HPSH112_05495 or HPSH112_05500

3. ATP:pyruvate,water phosphotransferase, EC 2.7.9.2
   H2O + pyruvate + ATP <-> 2 H(+) + AMP + phosphoenolpyruvate + phosphate  (intracellular)
   Genes: HPSH112_00580

4. ATP:pyruvate 2-O-phosphotransferase, EC 2.7.1.40
   pyruvate + ATP <-> H(+) + ADP + phosphoenolpyruvate  (intracellular)
   Genes: HPSH112_01040 or HPSH112_00580

5. NTP:pyruvate O2-phosphotransferase, EC 2.7.1.40
   pyruvate + ribonucleoside triphosphate <-> ribonucleoside diphosphate + phosphoenolpyruvate  (intracellular)
   Genes: HPSH112_00580

6. Acetyl-CoA:formate C-acetyltransferase, EC 1.97.1.4, 2.3.1.54
   CoA + pyruvate <-> acetyl-CoA(4-) + formate  (intracellular)
   Genes: HPSH112_05485 or HPSH112_05490 or HPSH112_05495 or HPSH112_05500

7. acetyl-CoA:phosphate acetyltransferase, EC 2.3.1.8
   CoA + acetyl phosphate(2-) <-> acetyl-CoA(4-) + phosphate  (intracellular)
   Genes: HPSH112_04715

8. acetyl adenylate:CoA acetyltransferase, EC 6.2.1.1
   H(+) + AMP + acetyl-CoA(4-) <-> CoA + acetyl AMP  (intracellular)
   Genes: HPSH112_02285

9. ATP:acetate adenylyltransferase, EC 6.2.1.1
   H(+) + acetate + ATP <-> diphosphate(3-) + acetyl AMP  (intracellular)
   Genes: HPSH112_02285

10. Acetyl-CoA:carbon-dioxide ligase (ADP-forming), EC 6.4.1.2
   H(+) + malonyl-CoA(5-) + ADP + phosphate <-> acetyl-CoA(4-) + ATP + bicarbonate  (intracellular)
   Genes: HPSH112_04240 or HPSH112_04930 or HPSH112_05370 or HPSH112_05375

11. Acetate:CoA ligase (ADP-forming), EC 6.2.1.13
   CoA + acetate + ATP <-> acetyl-CoA(4-) + ADP + phosphate  (intracellular)
   Genes: HPSH112_02285

12. acetyl-CoA:enzyme N6-(dihydrolipoyl)lysine S-acetyltransferase, EC 2.3.1.12
   dihydrolipoylprotein + acetyl-CoA(4-) <-> CoA + [Dihydrolipoyllysine-residue acetyltransferase] S-acetyldihydrolipoyllysine  (intracellular)
   Genes: HPSH112_05485 or HPSH112_05490 or HPSH112_05495 or HPSH112_05500

13. R03270, EC 1.2.4.1
   H(+) + [Dihydrolipoyllysine-residue acetyltransferase] S-acetyldihydrolipoyllysine + Thiamine diphosphate <-> 2-Hydroxyethyl-ThPP + Enzyme N6-(lipoyl)lysine  (intracellular)
   Genes: HPSH112_05485 or HPSH112_05490 or HPSH112_05495 or HPSH112_05500

14. pyruvate:thiamin diphosphate acetaldehydetransferase (decarboxylating), EC 1.2.4.1, 2.2.1.6, 4.1.1.1
   H(+) + H(+) + pyruvate + Thiamine diphosphate <-> CO(2) + 2-Hydroxyethyl-ThPP  (intracellular)
   Genes: HPSH112_05485 or HPSH112_05490 or HPSH112_05495 or HPSH112_05500

15. enzyme N6-(dihydrolipoyl)lysine:NAD+ oxidoreductase, EC 1.8.1.4
   H(+) + NADH(2-) + Enzyme N6-(lipoyl)lysine <-> dihydrolipoylprotein + NAD(+)  (intracellular)
   Genes: HPSH112_04065 or HPSH112_04070 or HPSH112_04075 or HPSH112_04080 or HPSH112_05485 or HPSH112_05490 or HPSH112_05495 or HPSH112_05500

16. Succinate:ubiquinone oxidoreductase, EC 1.3.5.1
   succinate(2-) + Ubiquinone <-> Ubiquinol + fumarate(2-)  (intracellular)
   Genes: HPSH112_00940 or HPSH112_00945 or HPSH112_00950

17. (S)-malate hydro-lyase (fumarate-forming), EC 4.2.1.2
   H2O + fumarate(2-) <-> (S)-malate  (intracellular)
   Genes: HPSH112_06640

18. (S)-Malate:(acceptor) oxidoreductase, EC 1.1.5.4, 1.1.99.16
   H(+) + FAD + (S)-malate <-> H(+) + FADH2 + oxaloacetate  (intracellular)
   Genes: HPSH112_00415

Genes: HPSH112_05485, HPSH112_05490, HPSH112_05495, HPSH112_05500, HPSH112_06640, HPSH112_03570, HPSH112_04715, HPSH112_00580, HPSH112_00415, HPSH112_02285, HPSH112_04240, HPSH112_04930, HPSH112_05370, HPSH112_05375, HPSH112_01040, HPSH112_04065, HPSH112_04070, HPSH112_04075, HPSH112_04080, HPSH112_00940, HPSH112_00945, HPSH112_00950